Mycoplasma_L_sp__MAG_02__testmultiplegenomes_RAST_fbamodel_SEED_model (TheMEMOLab/SalmonMicrobialGenomeAtlas_SMGA): Peptidoglycan biosynthesis
Organism: an organism or community that the file does not name
3 reactions.
The model file names no subsystems; reactions are grouped by the subsystem or pathway that their identifiers have in BiGG, VMH, KEGG or MetaCyc, so a group may be only a fragment of its pathway.

reaction | equation | compartment | EC | gene rule | PMID
Undecaprenyl-diphosphate phosphohydrolase | Bactoprenyl diphosphate + H2O -> 2 H+ + Phosphate + Undecaprenylphosphate | cytosol_0 | 3.6.1.27 | unknown gene | -
UDP N acetylmuramoyl L alanyl gamma D glutamyl meso 2 6 diaminopimeloyl D alanyl D alanine undecaprenyl phosphate phospho N acetylmuramoyl pentapeptide transferase | UDP-N-acetylmuramoyl-L-alanyl-D-glutamyl-6-carboxy-L-lysyl-D-alanyl- D-alanine + Undecaprenylphosphate -> UMP + Undecaprenyl-diphospho-N-acetylmuramoyl-L-alanyl-D-glutamyl-meso-2-6-diaminopimeloyl-D-alanyl-D-alanine | cytosol_0 | 2.7.8.13 | unknown gene | -
UDP N acetyl D glucosamine undecaprenyl diphospho N acetylmuramoyl L alanyl gamma D glutamyl meso 2 6 diaminopimeloyl D alanyl D alanine 4 beta N acetylglucosaminlytransferase | Undecaprenyl-diphospho-N-acetylmuramoyl-L-alanyl-D-glutamyl-meso-2-6-diaminopimeloyl-D-alanyl-D-alanine + UDP-N-acetylglucosamine -> UDP + Undecaprenyl-diphospho-N-acetylmuramoyl--N-acetylglucosamine-L-ala-D-glu-meso-2-6-diaminopimeloyl-D-ala-D-ala | cytosol_0 | 2.4.1.227 | unknown gene | -